One subsystem of Homo sapiens (matthiaskoenig/cy3sbml), a genome-scale metabolic model of Homo sapiens: 6 reactions and 7 genes.

1. L-Phenylalanine carboxy-lyase, EC 4.1.1.28, 4.1.1.53
   H+ + L-Phenylalanine → CO2 + Phenethylamine  (cytosol)
   Genes: DDC

2. Phenethylamine oxidase, EC 1.4.3.21, 1.4.3.22, 1.4.3.4
   H2O + O2 + Phenethylamine → Hydrogen peroxide + Ammonium + Phenylacetaldehyde  (cytosol)
   Genes: MAOA or MAOB

3. ALDD19x P, EC 1.2.1.19, 1.2.1.5
   H2O + Nicotinamide adenine dinucleotide phosphate + Phenylacetaldehyde → 2 H+ + Nicotinamide adenine dinucleotide phosphate - reduced + Phenylacetic acid  (cytosol)
   Genes: ALDH3B1 or ALDH3A1 or ALDH1A3 or ALDH3B2

4. Phenylacetate-CoA ligase, EC 6.2.1.30
   ATP + Coenzyme A + Phenylacetic acid → AMP + Phenylacetyl-CoA + Diphosphate  (cytosol)

5. Phenylacetyl-CoA:L-glutamine alpha-N-phenylacetyltransferase, EC 2.3.1.14
   L-Glutamine + Phenylacetyl-CoA → Coenzyme A + Pheacgln c  (cytosol)

6. Aldehyde dehydrogenase (phenylacetaldehyde, NAD), EC 1.2.1.39, 1.2.1.5
   H2O + Nicotinamide adenine dinucleotide + Phenylacetaldehyde → 2 H+ + Nicotinamide adenine dinucleotide - reduced + Phenylacetic acid  (cytosol)
   Genes: ALDH3B1 or ALDH3A1 or ALDH1A3 or ALDH3B2

Subsystem: Phenylalanine metabolism